Transport reactions in Homo sapiens (part 18 of 22)
Subsystem of blankName (saracardoso/Metabolic_Models), a genome-scale metabolic model of Homo sapiens. It holds 4034 reactions and 586 genes.

3204. Transport of Malonyl Carnitine (MAR11256)
   Malonyl Carnitine [extracellular] -> Malonyl Carnitine [cytosol] Closed in the default model.

3205. Transport of Succinyl Carnitine (MAR11258)
   Succinyl Carnitine [extracellular] <-> Succinyl Carnitine [cytosol]

3206. Transport of Tiglyl Carnitine (MAR11259)
   Tiglyl Carnitine [extracellular] <-> Tiglyl Carnitine [cytosol]

3207. Transport of Glutaryl Carnitine (MAR11260)
   Glutaryl Carnitine [extracellular] -> Glutaryl Carnitine [cytosol] Closed in the default model.

3208. Transport of Adipoyl Carnitine (MAR11262)
   Adipoyl Carnitine [extracellular] <-> Adipoyl Carnitine [cytosol]

3209. Transport of Octenoyl Carnitine (MAR11263)
   Octenoyl Carnitine [extracellular] -> Octenoyl Carnitine [cytosol] Closed in the default model.

3210. Transport of Octanoyl Carnitine (MAR11264)
   L-octanoylcarnitine [extracellular] <-> L-octanoylcarnitine [cytosol]

3211. Transport of Suberyl Carnitine (MAR11265)
   Suberyl Carnitine [extracellular] <-> Suberyl Carnitine [cytosol]

3212. Transport of Lauroyl Carnitine (MAR11266)
   Lauroyl Carnitine [extracellular] -> Lauroyl Carnitine [cytosol] Closed in the default model.

3213. Transport of Dodecenoyl Carnitine (MAR11267)
   Dodecenoyl Carnitine [extracellular] -> Dodecenoyl Carnitine [cytosol] Closed in the default model.

3214. Transport of Decadienoyl Carnitine (MAR11268)
   Decadienoyl Carnitine [extracellular] -> Decadienoyl Carnitine [cytosol] Closed in the default model.

3215. Transport of Isovaleryl Carnitine (MAR11271)
   Isovaleryl Carnitine [extracellular] -> Isovaleryl Carnitine [cytosol] Closed in the default model.

3216. Transport of Tetradecadienoyl Carnitine (MAR11278)
   Tetradecadienoyl Carnitine [extracellular] -> Tetradecadienoyl Carnitine [cytosol] Closed in the default model.

3217. Transport of Tetradecenoyl Carnitine (MAR11279)
   Tetradecenoyl Carnitine [extracellular] -> Tetradecenoyl Carnitine [cytosol] Closed in the default model.

3218. Intracellular Transport for Benzoyl-Glycine (MAR11288)
   hippurate [mitochondria] <-> hippurate [cytosol]

3219. Transport of Hippurate (Benzoylglycine), Extracellular (MAR09930)
   hippurate [cytosol] <-> hippurate [extracellular]

3220. Transport of Phenylacetylglycine, Mitochondrial (MAR11289)
   phenylacetylglycine [mitochondria] -> phenylacetylglycine [cytosol]
   MetaNetX MNXR157011 Closed in the default model.

3221. Transport of phenylacetylglycine (MAR08798)
   phenylacetylglycine [cytosol] -> phenylacetylglycine [extracellular]
   Evidence: PMID 19072164
   MetaNetX MNXR157011 Closed in the default model.

3222. Transport of Hexanoate (N-C6:0), Mitochondrial (MAR11290)
   Hexanoate (N-C6:0) [mitochondria] -> Hexanoate (N-C6:0) [cytosol] Closed in the default model.

3223. Transport of Hexanoate (N-C6:0), Extracellular (MAR11292)
   Hexanoate (N-C6:0) [cytosol] -> Hexanoate (N-C6:0) [extracellular] Closed in the default model.

3224. Transport of Hexanoate (N-C6:0), Peroxisome (MAR11291)
   Hexanoate (N-C6:0) [peroxisome] -> Hexanoate (N-C6:0) [cytosol] Closed in the default model.

3225. Intracellular Transport of Pacald (MAR11296)
   phenylacetaldehyde [cytosol] -> phenylacetaldehyde [mitochondria]
   MetaNetX MNXR102312 Closed in the default model.

3226. Transport of Homocystine (MAR11300)
   L-Homocystine [cytosol] <-> L-Homocystine [extracellular]

3227. 3-Methoxytyramine Secretion via Secretory Vesicle (ATP Driven) (MAR11306)
   3 3-methoxytyramine [cytosol] + 2 ATP [cytosol] + 2 H2O [cytosol] -> 2 ADP [cytosol] + 2 H+ [cytosol] + 2 Pi [cytosol] + 3 3-methoxytyramine [extracellular]
   Evidence: PMID 21749716
   MetaNetX MNXR94930

3228. Homocysteine Transport, Extracellular (MAR11313)
   homocysteine [extracellular] <-> homocysteine [cytosol]
   Evidence: PMID 21749716
   MetaNetX MNXR100580

3229. Proton Diffusion (MAR11318)
   H+ [extracellular] -> H+ [cytosol]
   Evidence: PMID 21749716
   Rhea 34982, 34979; MetaNetX MNXR100765 Closed in the default model.

3230. Thiamine Monophosphate Transport (Passive - Red Blood Cell) (MAR11319)
   thiamin-P [extracellular] -> thiamin-P [cytosol]
   Evidence: PMID 21749716
   MetaNetX MNXR104822 Closed in the default model.

3231. Core4 (Mucin O-Glycan) Export (MAR11324)
   core 4 [Golgi apparatus] -> core 4 [extracellular]
   Evidence: PMID 25901891 Closed in the default model.

3232. Core5 (Mucin O-Glycan) Export (MAR11325)
   core 5 [Golgi apparatus] -> core 5 [extracellular]
   Evidence: PMID 25901891 Closed in the default model.

3233. Core7 (Mucin O-Glycan) Export (MAR11326)
   core 7 [Golgi apparatus] -> core 7 [extracellular]
   Evidence: PMID 25901891 Closed in the default model.

3234. Core8 (Mucin O-Glycan) Export (MAR11327)
   core 8 [Golgi apparatus] -> core 8 [extracellular]
   Evidence: PMID 25901891 Closed in the default model.

3235. Dst_Antigen (Mucin O-Glycan) Export (MAR11328)
   disialyl-T antigen [Golgi apparatus] -> disialyl-T antigen [extracellular]
   Evidence: PMID 25901891

3236. De-Fuc Form of Pa6 (W/O Peptide Linkage) Transport, Lysosome to Extracellular (MAR11334)
   de-Fuc form of PA6 (wo peptide linkage) [extracellular] -> de-Fuc form of PA6 (wo peptide linkage) [cytosol]
   Evidence: PMID 25901891 Closed in the default model.

3237. Stn_Antigen (Mucin O-Glycan) Export (MAR11335)
   sialyl-Tn antigen [Golgi apparatus] -> sialyl-Tn antigen [extracellular]
   Evidence: PMID 25901891

3238. Transport of F1Alpha, Lysosomal (MAR11354), EC 6.2.1.2
   F1alpha [extracellular] <-> F1alpha [lysosome]

3239. Transport of F1Alpha, Golgi Apparatus (MAR11355)
   F1alpha [extracellular] <-> F1alpha [Golgi apparatus]

3240. MAR08259
   F1alpha [Golgi apparatus] -> F1alpha [lysosome]
   MetaNetX MNXR99085 Closed in the default model.

3241. Transport of gncore  1, Golgi Apparatus (MAR11356)
   glcnac-alpha-1,4-core 1 [Golgi apparatus] -> glcnac-alpha-1,4-core 1 [cytosol] Closed in the default model.

3242. Extracellular Transport of gncore  1 (MAR11298)
   glcnac-alpha-1,4-core 1 [cytosol] -> glcnac-alpha-1,4-core 1 [extracellular] Closed in the default model.

3243. Transport of 3-(4-Hydroxyphenyl)Lactate, Mitochondrial (MAR11357)
   4-hydroxyphenyllactate [cytosol] + H+ [cytosol] <-> H+ [mitochondria] + 4-hydroxyphenyllactate [mitochondria]

3244. Transport of 3-Hydroxy-Isobutyrate, Mitochondrial (MAR11358)
   3-hydroxyisobutyrate [mitochondria] -> 3-hydroxyisobutyrate [cytosol]

3245. Transport of 3-Hydroxy-2-Methylpropanoate, Diffusion (MAR09969), EC 3.1.1.4
   3-hydroxyisobutyrate [cytosol] <-> 3-hydroxyisobutyrate [extracellular]

3246. Transport of 3-Hydroxypropionate, Mitochondrial (MAR11359)
   hydracrylate [cytosol] <-> hydracrylate [mitochondria]

3247. Transport of N-Acetyl-L-Glutamate, Mitochondrial (MAR11360), EC 6.2.1.2
   N-acetyl-L-glutamate [cytosol] -> N-acetyl-L-glutamate [mitochondria] Closed in the default model.

3248. Transport of L-Homoserine, Mitochondrial (MAR11362)
   homoserine [mitochondria] -> homoserine [cytosol] Closed in the default model.

3249. Transport of Phosphatidyl Glycerol Phosphate, Mitochondrial (MAR11363), EC 6.2.1.2
   PGP-CL pool [mitochondria] -> PGP-CL pool [cytosol] Closed in the default model.

3250. Transport of O-Methylhippurate, Extracellular (MAR11364)
   O-methylhippurate [cytosol] -> O-methylhippurate [extracellular]
   Evidence: PMID 4436409 Closed in the default model.

3251. Transport of Prostaglandin E2, Endoplasmatic Reticulum (MAR11366), EC 6.2.1.2
   prostaglandin E2 [endoplasmic reticulum] -> prostaglandin E2 [cytosol]
   Rhea 50987, 50984 Closed in the default model.

3252. Transport of Prostaglandin E2, Mitochondrial (MAR11367)
   prostaglandin E2 [mitochondria] -> prostaglandin E2 [cytosol]
   Rhea 50987, 50984 Closed in the default model.

3253. Transport of 5Alpha-Cholest-7-En-3Beta-Ol, Endoplasmatic Reticulum (MAR11370)
   lathosterol [cytosol] -> lathosterol [endoplasmic reticulum] Closed in the default model.

3254. Transport of Phosphatidylglycerol, Endoplasmatic Reticulum (MAR11371)
   PG-CL pool [mitochondria] -> PG-CL pool [cytosol] Closed in the default model.

3255. Phosphatidylglycerol Transport (MAR01607), EC 3.1.3.18
   PG-CL pool [extracellular] <-> PG-CL pool [cytosol]
   Evidence: PMID 2164460, 6290284
   MetaNetX MNXR102544

3256. Phosphatidylglycerol Transport by ABCa3 (MAR09897)
   ATP [cytosol] + H2O [cytosol] + PG-CL pool [cytosol] -> ADP [cytosol] + H+ [cytosol] + Pi [cytosol] + PG-CL pool [extracellular]
   Genes: ABCA3 Closed in the default model.

3257. Transport of Phosphorylase-Limit Dextrin (MAR11372)
   glycogenin G4G4 [cytosol] <-> glycogenin G4G4 [extracellular]

3258. Transport of 3Alpha, 7Alpha-Dihydroxy-5Beta-Cholestanate, Active Transport (MAR11374)
   3alpha,7alpha-dihydroxy-5beta-cholestanate [cytosol] + ATP [cytosol] + H2O [cytosol] -> ADP [cytosol] + H+ [cytosol] + Pi [cytosol] + 3alpha,7alpha-dihydroxy-5beta-cholestanate [extracellular]
   Genes: ABCB11 or ABCC3 or ABCC11
   Evidence: PMID 19498215 Closed in the default model.

3259. Transport of 3Alpha, 7Alpha-Dihydroxy-5Beta-Cholestanate, Sodium Symport (MAR11375)
   3alpha,7alpha-dihydroxy-5beta-cholestanate [cytosol] + Na+ [cytosol] <-> Na+ [extracellular] + 3alpha,7alpha-dihydroxy-5beta-cholestanate [extracellular]
   Genes: SLC10A1
   Evidence: PMID 19498215

3260. Transport of 3Alpha, 7Alpha, 12Alpha-Trihydroxy-5Beta-Cholestanoate, Active Transport (MAR11377)
   3alpha,7alpha,12alpha-trihydroxy-5beta-cholestanate [cytosol] + ATP [cytosol] + H2O [cytosol] -> ADP [cytosol] + H+ [cytosol] + Pi [cytosol] + 3alpha,7alpha,12alpha-trihydroxy-5beta-cholestanate [extracellular]
   Genes: ABCB11 or ABCC3 or ABCC11
   Evidence: PMID 19498215 Closed in the default model.

3261. Transport of 3Alpha, 7Alpha, 12Alpha-Trihydroxy-5Beta-Cholestanoate, Sodium Symport (MAR11378)
   3alpha,7alpha,12alpha-trihydroxy-5beta-cholestanate [cytosol] + Na+ [cytosol] <-> Na+ [extracellular] + 3alpha,7alpha,12alpha-trihydroxy-5beta-cholestanate [extracellular]
   Genes: SLC10A1
   Evidence: PMID 19498215

3262. Transport of 5Beta-Cholestane-3Alpha, 7Alpha, 26-Triol, Active Transport (MAR11380)
   5beta-cholestane-3alpha,7alpha,26-triol [cytosol] + ATP [cytosol] + H2O [cytosol] -> ADP [cytosol] + H+ [cytosol] + Pi [cytosol] + 5beta-cholestane-3alpha,7alpha,26-triol [extracellular]
   Genes: ABCB11 or ABCC3 or ABCC11
   Evidence: PMID 19498215 Closed in the default model.

3263. Transport of 5Beta-Cholestane-3Alpha, 7Alpha, 26-Triol, Sodium Symport (MAR11381)
   5beta-cholestane-3alpha,7alpha,26-triol [cytosol] + Na+ [cytosol] -> Na+ [extracellular] + 5beta-cholestane-3alpha,7alpha,26-triol [extracellular]
   Genes: SLC10A1
   Evidence: PMID 19498215 Closed in the default model.

3264. Transport of 7-Ketolithocholate, Active Transport (MAR11388)
   ATP [cytosol] + H2O [cytosol] + 7-Ketolithocholate [cytosol] -> ADP [cytosol] + H+ [cytosol] + Pi [cytosol] + 7-Ketolithocholate [extracellular]
   Genes: ABCB11 or ABCC3 or ABCC11
   Evidence: PMID 19498215 Closed in the default model.

3265. Transport of 7-Ketolithocholate, Sodium Symport (MAR11389)
   Na+ [cytosol] + 7-Ketolithocholate [cytosol] -> Na+ [extracellular] + 7-Ketolithocholate [extracellular]
   Genes: SLC10A1
   Evidence: PMID 19498215 Closed in the default model.

3266. Transport of Glycylleucine by the Apical Pept1 Amino Acid Transporters (MAR11412)
   H+ [extracellular] + Glycylleucine [extracellular] -> H+ [cytosol] + Glycylleucine [cytosol]
   Genes: SLC15A1
   Evidence: PMID 7858848, 14965252, 14977407, 10330047
   MetaNetX MNXR100350

3267. Transport of Phenylpyruvate via Proton Symport (MAR11442)
   H+ [extracellular] + phenylpyruvate [extracellular] <-> H+ [cytosol] + phenylpyruvate [cytosol]
   Genes: SLC16A7 or SLC16A3 or SLC16A1
   Evidence: PMID 4418160

3268. Transport of Phenylpyruvate via Proton Symport, Mitochondrial (MAR11443)
   H+ [mitochondria] + phenylpyruvate [mitochondria] <-> H+ [cytosol] + phenylpyruvate [cytosol]
   Genes: MPC1 and MPC2
   Evidence: PMID 22883228, 25748677

3269. Transport 3-Methoxy-4-Hydroxymandelate, Extracellular (MAR11445)
   vanillylmandelate [cytosol] -> vanillylmandelate [extracellular]
   Evidence: PMID 15317907

3270. Transport of Glyoxylate, Extracellular (MAR11447)
   glyoxalate [cytosol] -> glyoxalate [extracellular]
   Evidence: PMID 17055076, 23966945
   MetaNetX MNXR100306

3271. 2-Methylbutyrylglycine Transport, Mitochondrial (MAR11449)
   2-methylbutyrylglycine [mitochondria] -> 2-methylbutyrylglycine [cytosol] Closed in the default model.

3272. 3-Methyl-Crotonyl-Glycine Transport, Mitochondrial (MAR11452)
   3-methylcrotonoylglycine [mitochondria] -> 3-methylcrotonoylglycine [cytosol] Closed in the default model.

3273. Isovalerylglycine Transport, Mitochondrial (MAR11455)
   isovalerylglycine [mitochondria] -> isovalerylglycine [cytosol]

3274. Transport of N-Acetyl-Tyrosine into Cytosol (MAR11459)
   N-Acetyl-Tyrosine [mitochondria] -> N-Acetyl-Tyrosine [cytosol]
   Evidence: PMID 7705801, 2507878, 11005799 Closed in the default model.

3275. Secretion of N-Acetyl-Tyrosine (MAR11460)
   N-Acetyl-Tyrosine [cytosol] -> N-Acetyl-Tyrosine [extracellular]
   Evidence: PMID 7705801, 2507878, 11005799 Closed in the default model.

3276. Transport of Succinylacetone (MAR11465)
   Succinylacetone [cytosol] -> Succinylacetone [extracellular]

3277. Transport of Acetyl-Vanilalanine (MAR11471)
   N-Acetylvanilalanine [mitochondria] -> N-Acetylvanilalanine [cytosol] Closed in the default model.

3278. Secretion of Acetyl-Vanilalanine (MAR11472)
   N-Acetylvanilalanine [cytosol] -> N-Acetylvanilalanine [extracellular] Closed in the default model.

3279. Secretion of Vanil-Lactate (MAR11473)
   Vanil-Lactate [cytosol] -> Vanil-Lactate [extracellular] Closed in the default model.

3280. Transport of 2-Hydroxy-3-Methyl-Valerate (MAR11477)
   2-Hydroxy-3-Methyl-Valerate [cytosol] -> 2-Hydroxy-3-Methyl-Valerate [extracellular] Closed in the default model.

3281. Transport of 2-Hydroxy-Isovalerate (MAR11480)
   2-Hydroxy-Isovalerate [cytosol] <-> 2-Hydroxy-Isovalerate [extracellular]

3282. Transport of 2-Methyl-3-Hydroxy-Butyrate, Mitochondrial (MAR11483)
   2-Methyl-3-Hydroxy-Butyrate [mitochondria] -> 2-Methyl-3-Hydroxy-Butyrate [cytosol] Closed in the default model.

3283. Transport of 2-Methyl-3-Hydroxy-Butyrate, Extracellular (MAR11484)
   2-Methyl-3-Hydroxy-Butyrate [cytosol] -> 2-Methyl-3-Hydroxy-Butyrate [extracellular] Closed in the default model.

3284. Transport of 2-Methyl-3-Oxo-Valerate, Mitochondrial (MAR11488)
   2-Methyl-3-Oxo-Valerate [mitochondria] -> 2-Methyl-3-Oxo-Valerate [cytosol]

3285. Transport of 2-Methyl-3-Hydroxy-Valerate (MAR11490)
   2-Methyl-3-Hydroxy-Valerate [cytosol] -> 2-Methyl-3-Hydroxy-Valerate [extracellular]

3286. Transport of 3-Hydroxy-3-Methyl-Glutarate (MAR11493)
   3-Hydroxy-3-Methyl-Glutarate [cytosol] -> 3-Hydroxy-3-Methyl-Glutarate [extracellular]

3287. Transport of 3-Methyl-Glutaconate, Mitochondrial (MAR11496)
   3-Methyl-Glutaconate [mitochondria] -> 3-Methyl-Glutaconate [cytosol] Closed in the default model.

3288. Transport of 3-Methyl-Glutaconate, Extracellular (MAR11497)
   3-Methyl-Glutaconate [cytosol] -> 3-Methyl-Glutaconate [extracellular] Closed in the default model.

3289. Transport of 3-Methyl-Glutarate (MAR11500)
   3-Methyl-Glutarate [cytosol] -> 3-Methyl-Glutarate [extracellular] Closed in the default model.

3290. Transport of Propionyl-Glycine, Mitochondrial (MAR11503)
   Propionyl-Glycine [mitochondria] -> Propionyl-Glycine [cytosol] Closed in the default model.

3291. Transport of Propionyl-Glycine, Extracellular (MAR11504)
   Propionyl-Glycine [cytosol] -> Propionyl-Glycine [extracellular] Closed in the default model.

3292. Transport of Mevalonate-Lactone (MAR11507)
   Mevalonate-Lactone [cytosol] -> Mevalonate-Lactone [extracellular]
   Evidence: PMID 11522061 Closed in the default model.

3293. Transport of Tiglylglycine, Mitochondrial (MAR11510)
   Tiglyl Glycine [mitochondria] -> Tiglyl Glycine [cytosol] Closed in the default model.

3294. Transport of Tiglylglycine, Extracellular (MAR11511)
   Tiglyl Glycine [cytosol] -> Tiglyl Glycine [extracellular] Closed in the default model.

3295. Transport of 3-Hydroxy-Glutarate, Mitochondrial (MAR11516)
   3-Hydroxy-Glutarate [mitochondria] -> 3-Hydroxy-Glutarate [cytosol]
   Evidence: PMID 16573641, 18348873, 16111821

3296. Transport of 3-Hydroxy-Glutarate, Extracellular (MAR11517)
   3-Hydroxy-Glutarate [cytosol] -> 3-Hydroxy-Glutarate [extracellular]
   Evidence: PMID 16573641, 18348873, 16111821 Closed in the default model.

3297. Transport of Glutaconate, Mitochondrial (MAR11522)
   Glutaconate [mitochondria] -> Glutaconate [cytosol]
   Evidence: PMID 15922108 Closed in the default model.

3298. Transport of Glutaconate, Extracellular (MAR11523)
   Glutaconate [cytosol] -> Glutaconate [extracellular]
   Evidence: PMID 15922108 Closed in the default model.

3299. Transport of 3-Hydroxy-Isovalerate, Mitochondrial (MAR11526)
   3-Hydroxyisovaleric Acid [mitochondria] -> 3-Hydroxyisovaleric Acid [cytosol]
   Evidence: PMID 4684367, 7116632 Closed in the default model.

3300. Transport of 3-Hydroxy-Isovalerate, Extracellular (MAR11527)
   3-Hydroxyisovaleric Acid [cytosol] -> 3-Hydroxyisovaleric Acid [extracellular]
   Evidence: PMID 4684367, 7116632 Closed in the default model.

3301. Transport of 3-Hydroxy-Adipate, Peroxisomal (MAR11531)
   3-Hydroxy-Adipate [peroxisome] -> 3-Hydroxy-Adipate [cytosol]
   Evidence: PMID 2739576

3302. Transport of 3-Hydroxy-Adipate, Extracellular (MAR11532)
   3-Hydroxy-Adipate [cytosol] -> 3-Hydroxy-Adipate [extracellular]
   Evidence: PMID 2739576

3303. Transportof 3-Hydroxy-Sebacic Acid, Peroxisomal (MAR11536)
   3-Hydroxy-Sebacic Acid [peroxisome] -> 3-Hydroxy-Sebacic Acid [cytosol]
   Evidence: PMID 8295400, 14708889, 1444166

3304. Transport of 3-Hydroxy-Sebacic Acid, Extracellular (MAR11537), EC 2.3.1.1
   3-Hydroxy-Sebacic Acid [cytosol] -> 3-Hydroxy-Sebacic Acid [extracellular]
   Evidence: PMID 8295400, 14708889, 1444166

3305. Transport of 3-Hydoxy-Suberic Acid, Peroxisomal (MAR11541)
   3-Hydoxy-Suberic Acid [peroxisome] -> 3-Hydoxy-Suberic Acid [cytosol]
   Evidence: PMID 2001377

3306. Transport of 3-Hydoxy-Suberic Acid, Extracellular (MAR11542)
   3-Hydoxy-Suberic Acid [cytosol] -> 3-Hydoxy-Suberic Acid [extracellular]
   Evidence: PMID 2001377

3307. Transport of 5-Hydroxy-Hexanoate, Extracellular (MAR11546), EC 2.6.1.2
   5-Hydroxyhexanoic Acid [cytosol] -> 5-Hydroxyhexanoic Acid [extracellular]
   Evidence: PMID 8371066 Closed in the default model.

3308. Transport of 7-Hydroxy-Octanoate, Extracellular (MAR11549)
   7-Hydroxy-Octanoate [cytosol] -> 7-Hydroxy-Octanoate [extracellular]
   Evidence: PMID 8799296, 2094705 Closed in the default model.

3309. Transport of Ethylmalonic Acid (MAR11553)
   Ethylmalonic Acid [cytosol] -> Ethylmalonic Acid [extracellular]
   Evidence: PMID 500826, 8283379, 22133302, 8725270 Closed in the default model.

3310. Transport of Hexanoyl-Glycine (MAR11556)
   Hexanoyl-Glycine [cytosol] -> Hexanoyl-Glycine [extracellular]
   Evidence: PMID 500826, 8283379, 22133302, 8725270 Closed in the default model.

3311. Transport of Methyl-Succinate (MAR11560)
   Methyl-Succinate [cytosol] -> Methyl-Succinate [extracellular]
   Evidence: PMID 8799296, 2094705 Closed in the default model.

3312. Transport of Suberyl-Glycine (MAR11563)
   Suberyl-Glycine [cytosol] -> Suberyl-Glycine [extracellular]
   Evidence: PMID 2775902, 947635 Closed in the default model.

3313. Transport of 4-Hydroxy-Butyrate, Mitochondrial (MAR11566)
   4-Hydroxy-Butyrate [mitochondria] -> 4-Hydroxy-Butyrate [cytosol]
   Evidence: PMID 9553943, 3126356

3314. Transport of 4-Hydroxy-Butyrate, Extracellular (MAR11567)
   4-Hydroxy-Butyrate [cytosol] -> 4-Hydroxy-Butyrate [extracellular]
   Evidence: PMID 9553943, 3126356

3315. 1-Alkyl 2-Acylglycerol 3-Phosphocholine Transport (MAR11572), EC 3.6.3.44, 3.6.3.1
   1-alkyl-2-lysoglycerol-3-phosphocholine [cytosol] + ATP [cytosol] + H2O [cytosol] -> 1-alkyl-2-lysoglycerol-3-phosphocholine [extracellular] + ADP [cytosol] + H+ [cytosol] + Pi [cytosol]
   Genes: ABCB4 or ATP8B1 or ATP8B2 or ABCA1 or ATP10A
   Evidence: PMID 9070263, 11355874, 25947375 Closed in the default model.

3316. Transport of 1-Alkyl 2-Acteylglycerol 3-Phosphocholine (MAR11582), EC 3.6.3.44, 3.6.3.1
   2-acetyl-1-alkyl-sn-glycero-3-phosphocholine [cytosol] + ATP [cytosol] + H2O [cytosol] -> 2-acetyl-1-alkyl-sn-glycero-3-phosphocholine [extracellular] + ADP [cytosol] + H+ [cytosol] + Pi [cytosol]
   Genes: ABCB4 or ATP8B1 or ATP8B2 or ABCA1 or ATP10A
   Evidence: PMID 9070263, 11355874, 25947375 Closed in the default model.

3317. Transport of Sphingomyeline (MAR11629)
   SM pool [cytosol] -> SM pool [extracellular] Closed in the default model.

3318. Extracellular Transport of Digalactosylceramidesulfate, Active Transport (MAR11648), EC 3.6.3.44
   ATP [cytosol] + digalactosylceramidesulfate [cytosol] + H2O [cytosol] -> ADP [cytosol] + digalactosylceramidesulfate [extracellular] + H+ [cytosol] + Pi [cytosol]
   Genes: ABCB1 or ABCC1

3319. Extracellular Transport of Sphingomyeline, Active Transport (MAR11695), EC 3.6.3.44
   ATP [cytosol] + H2O [cytosol] + SM pool [cytosol] -> ADP [cytosol] + H+ [cytosol] + Pi [cytosol] + SM pool [extracellular]
   Genes: ABCB1 or ABCC1

3320. Transport of 2-Hydroxy-Glutarate, Extracellular (MAR11733)
   2-Hydroxy-Glutarate [cytosol] -> 2-Hydroxy-Glutarate [extracellular]
   Evidence: PMID 16573641 Closed in the default model.

3321. Transport of Glutarate, Extracellular (MAR11735)
   Glutarate [cytosol] -> Glutarate [extracellular] Closed in the default model.

3322. Transport of 7Z, 10Z-Hexadecadienoic Acid into Cytosol (MAR11737)
   7Z,10Z-Hexadecadienoic Acid [mitochondria] + H+ [inner mitochondria] -> H+ [mitochondria] + 7Z,10Z-Hexadecadienoic Acid [cytosol]
   Genes: UCP1
   Evidence: PMID 20388489, 18628202, 11446442, 10428973

3323. Transport of 7Z, 10Z-Hexadecadienoic Acid into Extracellular Space (MAR11738)
   ATP [cytosol] + H2O [cytosol] + 7Z,10Z-Hexadecadienoic Acid [cytosol] -> ADP [cytosol] + H+ [cytosol] + Pi [cytosol] + 7Z,10Z-Hexadecadienoic Acid [extracellular]
   Evidence: PMID 24653705, 9831619, 5555776, 23104810

3324. Transport of 7, 10, 13-Hexadecatrienoic Acid into Cytosol (MAR11741)
   (Z,Z,Z)-7,10,13-Hexadecatrienoic Acid [mitochondria] + H+ [inner mitochondria] -> H+ [mitochondria] + (Z,Z,Z)-7,10,13-Hexadecatrienoic Acid [cytosol]
   Genes: UCP1
   Evidence: PMID 20388489, 18628202, 11446442, 10428973

3325. Transport of 7, 10, 13-Hexadecatrienoic Acid into Extracellular Space (MAR11742)
   ATP [cytosol] + H2O [cytosol] + (Z,Z,Z)-7,10,13-Hexadecatrienoic Acid [cytosol] -> ADP [cytosol] + H+ [cytosol] + Pi [cytosol] + (Z,Z,Z)-7,10,13-Hexadecatrienoic Acid [extracellular]
   Evidence: PMID 24653705, 9831619, 5555776, 23104810

3326. Transport of Trans-Delta-2-Heptadecanoic Acid, Mitochondrial (MAR11746)
   Trans-Delta-2-Heptadecanoic Acid [mitochondria] + H+ [inner mitochondria] -> H+ [mitochondria] + Trans-Delta-2-Heptadecanoic Acid [cytosol]
   Genes: UCP1
   Evidence: PMID 20388489, 18628202, 11446442, 10428973

3327. Transport of Trans-Delta-2-Heptadecanoic Acid, Extracellular (MAR11747)
   ATP [cytosol] + H2O [cytosol] + Trans-Delta-2-Heptadecanoic Acid [cytosol] -> ADP [cytosol] + H+ [cytosol] + Pi [cytosol] + Trans-Delta-2-Heptadecanoic Acid [extracellular]
   Evidence: PMID 24653705, 9831619, 5555776, 23104810

3328. Transport of Trans, Cis, Cis-2, 11, 14-Eicosatrienoic Acid (MAR11750)
   ATP [cytosol] + H2O [cytosol] + Trans,Cis,Cis-2,11,14-Eicosatrienoic Acid [cytosol] -> ADP [cytosol] + H+ [cytosol] + Pi [cytosol] + Trans,Cis,Cis-2,11,14-Eicosatrienoic Acid [extracellular] Closed in the default model.

3329. Transport of 5, 8, 11, 14, 17-Eicosapentenoic Acid, Mitochondrial (MAR11753)
   5,8,11,14,17-Eicosapentenoic Acid [mitochondria] + H+ [inner mitochondria] -> H+ [mitochondria] + 5,8,11,14,17-Eicosapentenoic Acid [cytosol]
   Genes: UCP1
   Evidence: PMID 20388489, 18628202, 11446442, 10428973

3330. Transport of 5, 8, 11, 14, 17-Eicosapentenoic Acid, Extracellular Space (MAR11754)
   ATP [cytosol] + H2O [cytosol] + 5,8,11,14,17-Eicosapentenoic Acid [cytosol] -> ADP [cytosol] + H+ [cytosol] + Pi [cytosol] + 5,8,11,14,17-Eicosapentenoic Acid [extracellular]
   Evidence: PMID 24653705, 9831619, 5555776, 23104810

3331. Transport of Androst-4-Ene-3, 17-Dione, Extracellular (MAR11757)
   4-androstene-3,17-dione [cytosol] + ATP [cytosol] + H2O [cytosol] -> ADP [cytosol] + H+ [cytosol] + Pi [cytosol] + 4-androstene-3,17-dione [extracellular]
   Genes: ABCB1
   Evidence: PMID 15290871

3332. Transport of 5Alpha-Androstane-3Alpha, 17Beta-Diol, Extracellular (MAR11761)
   5alpha-androstane-3alpha,17beta-diol [cytosol] + ATP [cytosol] + H2O [cytosol] -> ADP [cytosol] + H+ [cytosol] + Pi [cytosol] + 5alpha-androstane-3alpha,17beta-diol [extracellular]
   Genes: ABCB1
   Evidence: PMID 15290871

3333. Transport of 2-Hydroxyestradiol-17Beta, Extracellular (MAR11762)
   2-hydroxyestradiol-17beta [cytosol] + ATP [cytosol] + H2O [cytosol] -> ADP [cytosol] + H+ [cytosol] + Pi [cytosol] + 2-hydroxyestradiol-17beta [extracellular]
   Genes: ABCB1
   Evidence: PMID 15290871

3334. Transport of 2-Methoxyestrone, Extracellular (MAR11763)
   2-methoxyestrone [cytosol] + ATP [cytosol] + H2O [cytosol] -> ADP [cytosol] + H+ [cytosol] + Pi [cytosol] + 2-methoxyestrone [extracellular]
   Genes: ABCB1
   Evidence: PMID 15290871

3335. Transport of 2-Methoxyestradiol-17Beta, Extracellular (MAR11764)
   2-methoxyestradiol-17beta [cytosol] + ATP [cytosol] + H2O [cytosol] -> ADP [cytosol] + H+ [cytosol] + Pi [cytosol] + 2-methoxyestradiol-17beta [extracellular]
   Genes: ABCB1
   Evidence: PMID 15290871

3336. Transport of 21-Hydroxyallopregnanolone, Extracellular (MAR11765)
   21-hydroxyallopregnanolone [cytosol] + ATP [cytosol] + H2O [cytosol] -> ADP [cytosol] + H+ [cytosol] + Pi [cytosol] + 21-hydroxyallopregnanolone [extracellular]
   Genes: ABCB1
   Evidence: PMID 15290871

3337. Transport of 11-Deoxycortisol, Extracellular (MAR11766)
   11-deoxycortisol [cytosol] + ATP [cytosol] + H2O [cytosol] -> ADP [cytosol] + H+ [cytosol] + Pi [cytosol] + 11-deoxycortisol [extracellular]
   Genes: ABCB1
   Evidence: PMID 15290871

3338. Transport of 11-Deoxycorticosterone, Extracellular (MAR11767)
   11-deoxycorticosterone [cytosol] + ATP [cytosol] + H2O [cytosol] -> ADP [cytosol] + H+ [cytosol] + Pi [cytosol] + 11-deoxycorticosterone [extracellular]
   Genes: ABCB1
   Evidence: PMID 15290871

3339. Transport of Pregnenolone, Extracellular (MAR11768)
   ATP [cytosol] + H2O [cytosol] + pregnenolone [cytosol] -> ADP [cytosol] + H+ [cytosol] + Pi [cytosol] + pregnenolone [extracellular]
   Genes: ABCB1
   Evidence: PMID 15290871

3340. Transport of Allopregnanolone, Extracellular (MAR11769)
   allopregnanolone [cytosol] + ATP [cytosol] + H2O [cytosol] -> ADP [cytosol] + H+ [cytosol] + Pi [cytosol] + allopregnanolone [extracellular]
   Genes: ABCB1
   Evidence: PMID 15290871

3341. Transport of 17Alpha-Hydroxyprogesterone, Extracellular (MAR11770)
   17alpha-hydroxyprogesterone [cytosol] + ATP [cytosol] + H2O [cytosol] -> ADP [cytosol] + H+ [cytosol] + Pi [cytosol] + 17alpha-hydroxyprogesterone [extracellular]
   Genes: ABCB1
   Evidence: PMID 15290871

3342. Transport of 17Alpha-Hydroxypregnenolone, Extracellular (MAR11771)
   17alpha-hydroxypregnenolone [cytosol] + ATP [cytosol] + H2O [cytosol] -> ADP [cytosol] + H+ [cytosol] + Pi [cytosol] + 17alpha-hydroxypregnenolone [extracellular]
   Genes: ABCB1
   Evidence: PMID 15290871

3343. Transport of 5Alpha-Pregnane-3, 20-Dione, Extracellular (MAR11772)
   5alpha-pregnane-3,20-dione [cytosol] + ATP [cytosol] + H2O [cytosol] -> ADP [cytosol] + H+ [cytosol] + Pi [cytosol] + 5alpha-pregnane-3,20-dione [extracellular]
   Genes: ABCB1
   Evidence: PMID 15290871

3344. Transport of Pregnenolone Sulfate, Extracellular (MAR11773)
   ATP [cytosol] + H2O [cytosol] + pregnenolone sulfate [cytosol] -> ADP [cytosol] + H+ [cytosol] + Pi [cytosol] + pregnenolone sulfate [extracellular]
   Genes: ABCB1
   Evidence: PMID 15290871

3345. Transport of 17Alpha-Hydroxypregnenolone Sulfate, Extracellular (MAR11774)
   17alpha-hydroxypregnenolone sulfate [cytosol] + ATP [cytosol] + H2O [cytosol] -> ADP [cytosol] + H+ [cytosol] + Pi [cytosol] + 17alpha-hydroxypregnenolone sulfate [extracellular]
   Genes: ABCB1
   Evidence: PMID 15290871

3346. Transport (ATP-Dependent) into Extracellular Space (MAR11778), EC 3.6.3.44
   4-hydroxy-2-nonenal [cytosol] + ATP [cytosol] + H2O [cytosol] -> ADP [cytosol] + H+ [cytosol] + Pi [cytosol] + 4-hydroxy-2-nonenal [extracellular]
   Genes: ABCC1
   Evidence: PMID 17121932

3347. Transport by Glut-5 Transporter into Extracellular Space (MAR11779)
   D-glucarate [extracellular] -> D-glucarate [cytosol]
   Genes: SLC2A5
   Evidence: PMID 23084044
   Rhea 28477, 28474 Closed in the default model.

3348. 2-Hydroxyphenylacetate Proton Symport, Cytosol (MAR11780), EC 3.6.3.44
   2-hydroxyphenylacetate [cytosol] + H+ [cytosol] <-> H+ [extracellular] + 2-hydroxyphenylacetate [extracellular]
   Genes: SLC16A1
   Evidence: PMID 15686408

3349. N (8)-Acetylspermidinium Transport, Cytosol (MAR11781)
   N8-acetylspermidine [cytosol] <-> N8-acetylspermidine [extracellular]
   Genes: SLC22A1
   Evidence: PMID 23851697

3350. Facilitated Diffusion Through Uniport Oct2 into Extracellular Space (MAR11783)
   N-methylsalsolinol [cytosol] -> N-methylsalsolinol [extracellular]
   Genes: SLC22A2
   Evidence: PMID 17460754 Closed in the default model.

3351. Facilitated Diffusion Through Uniport Oct2 into Extracellular Space (MAR11784), EC 3.6.3.44
   salsolinol [cytosol] <-> salsolinol [extracellular]
   Genes: SLC22A2
   Evidence: PMID 17460754

3352. Transport by Monocarboxylate Transporter-2 into Extracellular Space (MAR11785)
   H+ [extracellular] + 2-oxobutyrate [extracellular] <-> 2-oxobutyrate [cytosol] + H+ [cytosol]
   Genes: SLC16A7
   Evidence: PMID 9786900, 17502341

3353. MAR05348
   2-oxobutyrate [cytosol] + H+ [cytosol] -> 2-oxobutyrate [mitochondria] + H+ [mitochondria]
   Genes: SLC16A8 or SLC16A6 or SLC16A7 or SLC16A3 or SLC16A1 or SLC16A4 or SLC16A5
   Evidence: PMID 12107270, 12739169, 12829793, 17245649, 18375207, 8476015, 8557697, 9786900
   MetaNetX MNXR94813

3354. MAR05349
   2-oxobutyrate [mitochondria] + H+ [inner mitochondria] -> 2-oxobutyrate [cytosol] + H+ [mitochondria]
   Genes: SLC16A8 or SLC16A6 or SLC16A7 or SLC16A3 or SLC16A1 or SLC16A4 or SLC16A5
   Evidence: PMID 17603022, 6240978, 7876265
   MetaNetX MNXR105472 Closed in the default model.

3355. Transport by ABCg2 into Extracellular Space (MAR11786), EC 3.6.3.44
   ATP [cytosol] + H2O [cytosol] + protoporphyrin [cytosol] -> ADP [cytosol] + H+ [cytosol] + Pi [cytosol] + protoporphyrin [extracellular]
   Genes: ABCG2
   Evidence: PMID 20705604

3356. Tyraminium Proton Symport, Cytosol (MAR11788), EC 3.6.3.44
   H+ [cytosol] + tyramine [cytosol] <-> H+ [extracellular] + tyramine [extracellular]
   Genes: SLC29A4
   Evidence: PMID 16099839

3357. Tryptaminium Transport, Cytosol (MAR11789)
   H+ [cytosol] + tryptamine [cytosol] <-> H+ [extracellular] + tryptamine [extracellular]
   Genes: SLC29A4
   Evidence: PMID 16099839, 22396231

3358. Transport by Pmat Transporter into Extracellular Space (MAR11790), EC 3.6.3.44
   H+ [cytosol] + N-methylsalsolinol [cytosol] -> H+ [extracellular] + N-methylsalsolinol [extracellular]
   Genes: SLC29A4
   Evidence: PMID 26376205 Closed in the default model.

3359. Transport in via Sodium Symport into Extracellular Space (MAR11791)
   Na+ [extracellular] + selenomethionine [extracellular] -> Na+ [cytosol] + selenomethionine [cytosol]
   Genes: (CLTRN and SLC6A19) or (ACE2 and SLC6A19) or SLC38A1 or SLC38A2 or SLC22A5 or SLC6A14
   Evidence: PMID 2723818 Closed in the default model.

3360. Assumed Passive Diffusion into Extracellular Space (MAR11960)
   selenomethionine [extracellular] <-> selenomethionine [cytosol]

3361. Transport (ATP-Dependent) into Extracellular Space (MAR11793)
   5(S)-HEPE [cytosol] + ATP [cytosol] + H2O [cytosol] -> ADP [cytosol] + H+ [cytosol] + Pi [cytosol] + 5(S)-HEPE [extracellular]
   Genes: ABCC1 or ABCC4
   Evidence: PMID 18353444, 23945567

3362. Transport (ATP-Dependent) into Extracellular Space (MAR11794), EC 3.6.3.44
   5,15-DiHETE [cytosol] + ATP [cytosol] + H2O [cytosol] -> ADP [cytosol] + H+ [cytosol] + Pi [cytosol] + 5,15-DiHETE [extracellular]
   Genes: ABCC1 or ABCC4
   Evidence: PMID 18353444, 23945567

3363. Transport (ATP-Dependent) into Extracellular Space (MAR11795)
   15-deoxy-prostaglandin J2 [cytosol] + ATP [cytosol] + H2O [cytosol] -> ADP [cytosol] + H+ [cytosol] + Pi [cytosol] + 15-deoxy-prostaglandin J2 [extracellular]
   Genes: ABCC1 or ABCC4
   Evidence: PMID 12835412, 18353444

3364. Transport (ATP-Dependent) into Extracellular Space (MAR11796), EC 3.6.3.44
   11-dehydro-thromboxane B2 [cytosol] + ATP [cytosol] + H2O [cytosol] -> ADP [cytosol] + H+ [cytosol] + Pi [cytosol] + 11-dehydro-thromboxane B2 [extracellular]
   Genes: ABCC1 or ABCC4
   Evidence: PMID 12835412, 18353444

3365. Transport by Ent1/Ent2 into Extracellular Space (MAR11801)
   quinonoid dihydrobiopterin [extracellular] <-> quinonoid dihydrobiopterin [cytosol]
   Genes: SLC29A1 or SLC29A2
   Evidence: PMID 20956085

3366. Export Mediated by ATP Binding Cassette (ABC) Transporters (MAR11802), EC 3.6.3.44
   ATP [cytosol] + H2O [cytosol] + sphingosine-1-phosphate [cytosol] -> ADP [cytosol] + H+ [cytosol] + Pi [cytosol] + sphingosine-1-phosphate [extracellular]
   Genes: ABCC1 or ABCA1

3367. Tyraminium Transport, Cytosol (MAR11806), EC 3.6.3.44
   tyramine [cytosol] -> tyramine [extracellular]
   Genes: SLC22A2 or SLC22A3 or SLC22A1
   Evidence: PMID 16722235 Closed in the default model.

3368. Facilitated Diffusion Through Uniport Octs Transporters into Extracellular Space (MAR11807)
   1,3-diaminopropane [cytosol] <-> 1,3-diaminopropane [extracellular]
   Genes: SLC22A2 or SLC22A3 or SLC22A1
   Evidence: PMID 23458604, 21128598

3369. (3, 4-Dihydroxyphenyl)Acetate (Dopac) Transport, Cytosol (MAR11812)
   3,4-dihydroxyphenylacetate [cytosol] <-> 3,4-dihydroxyphenylacetate [extracellular]
   Genes: SLC22A8 or SLC22A6
   Evidence: PMID 14737013

3370. 3, 4-Dihydroxymandelate Transport, Cytosol (MAR11813)
   3,4-dihydroxymandelate [cytosol] <-> 3,4-dihydroxymandelate [extracellular]
   Genes: SLC22A8 or SLC22A6
   Evidence: PMID 14737013

3371. 5-Methoxytryptophol Transport, Cytosol (MAR11814)
   5-methoxytryptophol [cytosol] <-> 5-methoxytryptophol [extracellular]
   Genes: SLC22A8 or SLC22A6
   Evidence: PMID 14737013

3372. Transport of Isobutyrylglycine into Cytosol (MAR11816)
   isobutyrylglycine [mitochondria] -> isobutyrylglycine [cytosol]
   Evidence: PMID 20836999 Closed in the default model.

3373. Transport of Isobutyrylglycine into Extracellular Space (MAR11817), EC 3.1.2.2
   isobutyrylglycine [cytosol] -> isobutyrylglycine [extracellular]
   Evidence: PMID 20836999 Closed in the default model.

3374. Transport of N-Acetyl-L-Cysteine into Cytosol (MAR11819)
   N-acetyl-L-cysteine [mitochondria] <-> N-acetyl-L-cysteine [cytosol]

3375. Transport of N-Acetyl-L-Cysteine into Extracellular Space (MAR11820)
   N-acetyl-L-cysteine [cytosol] <-> N-acetyl-L-cysteine [extracellular]

3376. Transport of Trans-4-Coumarate, Mitochondrial (MAR11822)
   4-coumarate [mitochondria] <-> 4-coumarate [cytosol]

3377. Transport of 4-Hydroxybenzoate, Extracellular Space (MAR11824)
   4-hydroxybenzoate [cytosol] -> 4-hydroxybenzoate [extracellular]

3378. Transport of Succinic Semialdehyde, Mitochondrial (MAR11825)
   succinate semialdehyde [mitochondria] -> succinate semialdehyde [cytosol] Closed in the default model.

3379. Transport of Succinic Semialdehyde, Extracellular Space (MAR11826), EC 3.1.2.2
   succinate semialdehyde [cytosol] -> succinate semialdehyde [extracellular] Closed in the default model.

3380. Transport of 15(R)-HEPE, Endoplasmatic Reticulum, Active Transport (MAR11828)
   15(R)-HEPE [endoplasmic reticulum] + ATP [endoplasmic reticulum] + H2O [endoplasmic reticulum] -> 15(R)-HEPE [cytosol] + ADP [endoplasmic reticulum] + H+ [endoplasmic reticulum] + Pi [endoplasmic reticulum]
   Evidence: PMID 24653705, 9831619, 5555776, 23104810 Closed in the default model.

3381. Transport of 15(R)-HEPE, Extracellular Space, Active Transport (MAR11829), EC 3.1.2.2
   15(R)-HEPE [cytosol] + ATP [cytosol] + H2O [cytosol] -> ADP [cytosol] + H+ [cytosol] + Pi [cytosol] + 15(R)-HEPE [extracellular]
   Evidence: PMID 24653705, 9831619, 5555776, 23104810

3382. Transport of Succinic Semialdehyde, Mitochondrial (MAR11831)
   ecgonine-methyl ester [endoplasmic reticulum] -> ecgonine-methyl ester [cytosol] Closed in the default model.

3383. Transport of Succinic Semialdehyde, Extracellular Space (MAR11832)
   ecgonine-methyl ester [cytosol] <-> ecgonine-methyl ester [extracellular]

3384. Transport of 12 Hydroxy Arachidonic Acid, Endoplasmatic Reticulum, Active Transport (MAR11834)
   12-hydroxy-arachidonate [endoplasmic reticulum] + ATP [endoplasmic reticulum] + H2O [endoplasmic reticulum] -> ADP [endoplasmic reticulum] + H+ [endoplasmic reticulum] + Pi [endoplasmic reticulum] + 12-hydroxy-arachidonate [cytosol]
   Evidence: PMID 9831619, 5555776, 23104810

3385. Transport of 12 Hydroxy Arachidonic Acid, Extracellular Space, Active Transport (MAR11835)
   ATP [cytosol] + H2O [cytosol] + 12-hydroxy-arachidonate [cytosol] -> ADP [cytosol] + H+ [cytosol] + Pi [cytosol] + 12-hydroxy-arachidonate [extracellular]
   Evidence: PMID 9831619, 5555776, 23104810